EMBL GEMs Murdochiella massiliensis SIT12: Nucleotide Metabolism
Organism: Murdochiella massiliensis SIT12
4 reactions and 4 genes.
The model file names no subsystems; reactions are grouped by the subsystem or pathway that their identifiers have in BiGG, VMH, KEGG or MetaCyc, so a group may be only a fragment of its pathway.

1. Adenylate kinase (Inorganic triphosphate) (ADK2), EC 2.7.4.3
   AMP + Inorganic triphosphate ⇌ ADP + Diphosphate  (cytosol)
   Genes: WP_066926166.1

2. CMP deaminase (CMPDAi), EC 3.5.4.12
   CMP + H+ + H2O → Ammonium + UMP  (cytosol)
   Genes: WP_066924232.1

3. CTP synthase  NH3 (CTPS1), EC 6.3.4.2
   ATP + Ammonium + UTP → ADP + CTP + 2 H+ + Phosphate  (cytosol)
   Genes: WP_066923720.1

4. 5-Methylcytosine aminohydrolase (MCSNAH), EC 3.5.4.1
   H+ + H2O + 5-Methylcytosine ⇌ Ammonium + Thymine  (cytosol)
   Genes: WP_066923677.1

Genes: WP_066926166.1, WP_066924232.1, WP_066923720.1, WP_066923677.1